NAD salvage pathway I (PNC VI cycle) in Pseudomonas putida KT2440
Subsystem of Generated from BioCyc Pathway/Genome Database (SystemsBioinformatics/pub-data), a genome-scale metabolic model of Pseudomonas putida KT2440. It holds 5 reactions and 1 gene.

1. NMNNUCLEOSID-RXN-NICOTINAMIDE_NUCLEOTIDE/WATER//CPD-16551/NIACINAMIDE/PROTON.60., EC 3.2.2.14
   beta-nicotinamide D-ribonucleotide + H2O => nicotinamide + beta-D-ribose 5-phosphate + H+  (CCO-CYTOSOL)
   Note: BIOCYC: NMNNUCLEOSID-RXN

2. Nicotinamide amidohydrolase, EC 3.5.1.19
   nicotinamide + H2O => nicotinate + ammonium  (CCO-CYTOSOL)
   Note: BIOCYC: NICOTINAMID-RXN

3. Nicotinate D-ribonucleotide:pyrophosphate phosphoribosyltransferase, EC 6.3.4.21
   nicotinate + 5-phospho-alpha-D-ribose 1-diphosphate + ATP + H2O => beta-nicotinate D-ribonucleotide + ADP + diphosphate + phosphate  (CCO-CYTOSOL)
   Genes: PP_4868
   Note: BIOCYC: NICOTINATEPRIBOSYLTRANS-RXN

4. NMNNUCLEOSID-RXN-NICOTINAMIDE_NUCLEOTIDE/WATER//CPD-15318/NIACINAMIDE/PROTON.60., EC 3.2.2.14
   beta-nicotinamide D-ribonucleotide + H2O => nicotinamide + alpha-D-ribose 5-phosphate + H+  (CCO-CYTOSOL)
   Note: BIOCYC: NMNNUCLEOSID-RXN

5. Nicotinamide D-ribonucleotide phosphoribohydrolase, EC 3.2.2.14
   beta-nicotinamide D-ribonucleotide + H2O => nicotinamide + D-ribofuranose 5-phosphate + H+  (CCO-CYTOSOL)
   Note: BIOCYC: NMNNUCLEOSID-RXN